KBase model GCF_000009985.1: Valine, leucine and isoleucine degradation
Organism: Paramagnetospirillum magneticum AMB-1
14 reactions and 27 genes.
The model file names no subsystems; reactions are grouped by the subsystem or pathway that their identifiers have in BiGG, VMH, KEGG or MetaCyc, so a group may be only a fragment of its pathway.

reaction | equation | compartment | EC | gene rule | PMID
rxn01355_c0: Propanoyl-CoA:carbon-dioxide ligase (ADP-forming) | ATP + Propionyl-CoA + H2CO3 => ADP + Phosphate + H+ + D-methylmalonyl-CoA | cytosol | 6.4.1.3 | AMB_RS21450 | -
rxn01996_c0: Methylmalonyl-CoA epimerase | L-methylmalonyl-CoA <=> D-methylmalonyl-CoA | cytosol | 5.1.99.1 | AMB_RS12960 | -
rxn02933_c0: (2S,3S)-3-hydroxy-2-methylbutanoyl-CoA:NAD+ oxidoreductase | NAD + 2-methyl-3-hydroxy-butyryl-CoA <=> NADH + H+ + 2-Methylacetoacetyl-CoA | cytosol | 1.1.1.178, 1.1.1.35 | AMB_RS15050 and AMB_RS18130 and AMB_RS13065 | -
rxn00676_c0: acetyl-CoA:propanoyl-CoA 2-C-acetyltransferase | Acetyl-CoA + Propionyl-CoA <=> CoA + 2-Methylacetoacetyl-CoA | cytosol | 2.3.1.16, 2.3.1.9 | AMB_RS18210 | -
rxn01504_c0: (S)-3-Hydroxy-3-methylglutaryl-CoA hydro-lyase (trans-3-methylglutaconyl-CoA-forming) | HMG-CoA <=> H2O + 3-Methylglutaconyl-CoA | cytosol | 4.2.1.18 | AMB_RS03470 and AMB_RS03645 | -
rxn02889_c0: 3-Methylcrotonoyl-CoA:carbon-dioxide ligase (ADP-forming) | ATP + H2CO3 + Dimethylacryloyl-CoA <=> ADP + Phosphate + H+ + 3-Methylglutaconyl-CoA | cytosol | 6.4.1.4 | AMB_RS03465 or AMB_RS03475 | -
rxn01575_c0: L-Isoleucine:2-oxoglutarate aminotransferase | 2-Oxoglutarate + L-Isoleucine <=> L-Glutamate + 3MOP | cytosol | 2.6.1.42 | AMB_RS02850 | -
rxn00903_c0: L-Valine:2-oxoglutarate aminotransferase | 2-Oxoglutarate + L-Valine <=> L-Glutamate + 3-Methyl-2-oxobutanoate | cytosol | 2.6.1.42, 2.6.1.6 | AMB_RS02850 | -
rxn00806_c0: L-Leucine:2-oxoglutarate aminotransferase | 2-Oxoglutarate + L-Leucine <=> L-Glutamate + 4MOP | cytosol | 2.6.1.42, 2.6.1.6, 2.6.1.67 | AMB_RS02850 | -
rxn02949_c0: (S)-3-Hydroxyisobutyryl-CoA hydro-lyase | H2O + Methacrylyl-CoA <=> (S)-3-Hydroxyisobutyryl-CoA | cytosol | 4.2.1.17 | (AMB_RS18135 and AMB_RS12890 and AMB_RS03265 and AMB_RS13070) or (AMB_RS00905 and AMB_RS13040 and AMB_RS11335 and AMB_RS10830 and AMB_RS13030 and AMB_RS04340 and AMB_RS15050 and AMB_RS06685 and AMB_RS20905 and AMB_RS10825) | -
rxn02934_c0: (2S,3S)-3-Hydroxy-2-methylbutanoyl-CoA hydro-liase | 2-methyl-3-hydroxy-butyryl-CoA <=> H2O + Tiglyl-CoA | cytosol | 4.2.1.17 | AMB_RS00905 and AMB_RS13040 and AMB_RS11335 and AMB_RS10830 and AMB_RS13030 and AMB_RS04340 and AMB_RS15050 and AMB_RS06685 and AMB_RS20905 and AMB_RS10825 | -
rxn02270_c0: Branched-chain acyl-CoA dehydrogenase | FADH2 + Tiglyl-CoA => FAD + H+ + 2-Methylbutyryl-CoA | cytosol | 1.3.99.12 | AMB_RS18150 and AMB_RS13025 | -
rxn02866_c0: 3-Methylbutanoyl-CoA:(acceptor) 2,3-oxidoreductase | FADH2 + Dimethylacryloyl-CoA => FAD + H+ + Isovaleryl-CoA | cytosol | 1.3.8.4, 1.3.99.10, 1.3.99.3 | AMB_RS03480 | -
rxn00602_c0: (R)-Methylmalonyl-CoA CoA-carbonylmutase | Succinyl-CoA => L-methylmalonyl-CoA | cytosol | 5.4.99.2 | - | -

Genes: AMB_RS18150, AMB_RS13025, AMB_RS21450, AMB_RS15050, AMB_RS18130, AMB_RS13065, AMB_RS03470, AMB_RS03645, AMB_RS02850, AMB_RS18135, AMB_RS12890, AMB_RS03265, AMB_RS13070, AMB_RS00905, AMB_RS13040, AMB_RS11335, AMB_RS10830, AMB_RS13030, AMB_RS04340, AMB_RS06685, AMB_RS20905, AMB_RS10825, AMB_RS12960, AMB_RS03480, AMB_RS03465, AMB_RS03475, AMB_RS18210